Pathway: Metabolic pathways - Paenibacillus pabuli (part 1 of 8)
KEGG pathway ppab01100
Organism: Paenibacillus pabuli (Prokaryotes > Bacteria > Bacilli > Paenibacillus)
Genes are placed on KEGG's reference pathway by orthology. The organism may not use every step.
Class: Pathway map

Fatty acid biosynthesis, elongation (module M00083, complete in this genome)
1) Acetyl-[acyl-carrier protein] + Malonyl-[acyl-carrier protein] <=> Acetoacetyl-[acp]. Acetyl-[acyl-carrier protein] + Malonyl-[acyl-carrier protein] <=> Acetoacetyl-[acp] + CO2 + Acyl-carrier protein (R04355, EC 2.3.1.179). Catalysed by 3-oxoacyl-[acyl-carrier-protein] synthase II: fabF (KET34_04805), fabF (KET34_12430).
2) Acetoacetyl-[acp] <=> (3R)-3-Hydroxybutanoyl-[acyl-carrier protein]. (3R)-3-Hydroxybutanoyl-[acyl-carrier protein] + NADP+ <=> Acetoacetyl-[acp] + NADPH + H+ (R04533, EC 1.1.1.100). Catalysed by 3-oxoacyl-[acyl-carrier protein] reductase: KET34_05800, fabG (KET34_12420), fabG (KET34_12950), KET34_15175, KET34_16250, KET34_17255, KET34_23745, KET34_28730, KET34_31725, KET34_33690.
3) (3R)-3-Hydroxybutanoyl-[acyl-carrier protein] <=> But-2-enoyl-[acyl-carrier protein]. (3R)-3-Hydroxybutanoyl-[acyl-carrier protein] <=> But-2-enoyl-[acyl-carrier protein] + H2O (R04428, EC 4.2.1.59). Catalysed by 3-hydroxyacyl-[acyl-carrier-protein] dehydratase: KET34_08260, fabZ (KET34_31300).
4) But-2-enoyl-[acyl-carrier protein] <=> Butyryl-[acp]. Butyryl-[acp] + NAD+ <=> But-2-enoyl-[acyl-carrier protein] + NADH + H+ (R04429, EC 1.3.1.9). Catalysed by enoyl-[acyl-carrier protein] reductase / trans-2-enoyl-CoA reductase (NAD+): KET34_26990.
5) Butyryl-[acp] + Malonyl-[acyl-carrier protein] <=> 3-Oxohexanoyl-[acp]. Butyryl-[acp] + Malonyl-[acyl-carrier protein] <=> 3-Oxohexanoyl-[acp] + CO2 + Acyl-carrier protein (R04952, EC 2.3.1.179). Catalysed by 3-oxoacyl-[acyl-carrier-protein] synthase II: fabF.
6) 3-Oxohexanoyl-[acp] <=> (3R)-3-Hydroxyhexanoyl-[acyl-carrier protein]. (3R)-3-Hydroxyhexanoyl-[acyl-carrier protein] + NADP+ <=> 3-Oxohexanoyl-[acp] + NADPH + H+ (R04953, EC 1.1.1.100). Catalysed by 3-oxoacyl-[acyl-carrier protein] reductase: KET34_05800, fabG, KET34_15175, KET34_16250, KET34_17255, KET34_23745, KET34_28730, KET34_31725, KET34_33690.
7) (3R)-3-Hydroxyhexanoyl-[acyl-carrier protein] <=> trans-Hex-2-enoyl-[acp]. (3R)-3-Hydroxyhexanoyl-[acyl-carrier protein] <=> trans-Hex-2-enoyl-[acp] + H2O (R04954, EC 4.2.1.59). Catalysed by 3-hydroxyacyl-[acyl-carrier-protein] dehydratase: KET34_08260, fabZ.
8) trans-Hex-2-enoyl-[acp] <=> Hexanoyl-[acp]. Hexanoyl-[acp] + NAD+ <=> trans-Hex-2-enoyl-[acp] + NADH + H+ (R04955, EC 1.3.1.9). Catalysed by enoyl-[acyl-carrier protein] reductase / trans-2-enoyl-CoA reductase (NAD+): KET34_26990.
9) Hexanoyl-[acp] + Malonyl-[acyl-carrier protein] <=> 3-Oxooctanoyl-[acp]. Hexanoyl-[acp] + Malonyl-[acyl-carrier protein] <=> 3-Oxooctanoyl-[acp] + CO2 + Acyl-carrier protein (R04957, EC 2.3.1.179). Catalysed by 3-oxoacyl-[acyl-carrier-protein] synthase II: fabF.
10) 3-Oxooctanoyl-[acp] <=> (3R)-3-Hydroxyoctanoyl-[acyl-carrier protein]. (3R)-3-Hydroxyoctanoyl-[acyl-carrier protein] + NADP+ <=> 3-Oxooctanoyl-[acp] + NADPH + H+ (R04536, EC 1.1.1.100). Catalysed by 3-oxoacyl-[acyl-carrier protein] reductase: KET34_05800, fabG, KET34_15175, KET34_16250, KET34_17255, KET34_23745, KET34_28730, KET34_31725, KET34_33690.
11) (3R)-3-Hydroxyoctanoyl-[acyl-carrier protein] <=> trans-Oct-2-enoyl-[acp]. (3R)-3-Hydroxyoctanoyl-[acyl-carrier protein] <=> trans-Oct-2-enoyl-[acp] + H2O (R04537, EC 4.2.1.59). Catalysed by 3-hydroxyacyl-[acyl-carrier-protein] dehydratase: KET34_08260, fabZ.
12) trans-Oct-2-enoyl-[acp] <=> Octanoyl-[acp]. Octanoyl-[acp] + NAD+ <=> trans-Oct-2-enoyl-[acp] + NADH + H+ (R04958, EC 1.3.1.9). Catalysed by enoyl-[acyl-carrier protein] reductase / trans-2-enoyl-CoA reductase (NAD+): KET34_26990.
13) Octanoyl-[acp] + Malonyl-[acyl-carrier protein] <=> 3-Oxodecanoyl-[acp]. Octanoyl-[acp] + Malonyl-[acyl-carrier protein] <=> 3-Oxodecanoyl-[acp] + CO2 + Acyl-carrier protein (R04960, EC 2.3.1.179). Catalysed by 3-oxoacyl-[acyl-carrier-protein] synthase II: fabF.
14) 3-Oxodecanoyl-[acp] <=> (3R)-3-Hydroxydecanoyl-[acyl-carrier protein]. (3R)-3-Hydroxydecanoyl-[acyl-carrier protein] + NADP+ <=> 3-Oxodecanoyl-[acp] + NADPH (R04534, EC 1.1.1.100). Catalysed by 3-oxoacyl-[acyl-carrier protein] reductase: KET34_05800, fabG, KET34_15175, KET34_16250, KET34_17255, KET34_23745, KET34_28730, KET34_31725, KET34_33690.
15) (3R)-3-Hydroxydecanoyl-[acyl-carrier protein] <=> trans-Dec-2-enoyl-[acp]. (3R)-3-Hydroxydecanoyl-[acyl-carrier protein] <=> trans-Dec-2-enoyl-[acp] + H2O (R04535, EC 4.2.1.59). Catalysed by 3-hydroxyacyl-[acyl-carrier-protein] dehydratase: KET34_08260, fabZ.
16) trans-Dec-2-enoyl-[acp] <=> Decanoyl-[acp]. Decanoyl-[acp] + NAD+ <=> trans-Dec-2-enoyl-[acp] + NADH + H+ (R04961, EC 1.3.1.9). Catalysed by enoyl-[acyl-carrier protein] reductase / trans-2-enoyl-CoA reductase (NAD+): KET34_26990.
17) Decanoyl-[acp] + Malonyl-[acyl-carrier protein] <=> 3-Oxododecanoyl-[acp]. Decanoyl-[acp] + Malonyl-[acyl-carrier protein] <=> 3-Oxododecanoyl-[acp] + CO2 + Acyl-carrier protein (R04963, EC 2.3.1.179). Catalysed by 3-oxoacyl-[acyl-carrier-protein] synthase II: fabF.
18) 3-Oxododecanoyl-[acp] <=> (3R)-3-Hydroxydodecanoyl-[acyl-carrier protein]. (3R)-3-Hydroxydodecanoyl-[acyl-carrier protein] + NADP+ <=> 3-Oxododecanoyl-[acp] + NADPH + H+ (R04964, EC 1.1.1.100). Catalysed by 3-oxoacyl-[acyl-carrier protein] reductase: KET34_05800, fabG, KET34_15175, KET34_16250, KET34_17255, KET34_23745, KET34_28730, KET34_31725, KET34_33690.
19) (3R)-3-Hydroxydodecanoyl-[acyl-carrier protein] <=> trans-Dodec-2-enoyl-[acp]. (3R)-3-Hydroxydodecanoyl-[acyl-carrier protein] <=> trans-Dodec-2-enoyl-[acp] + H2O (R04965, EC 4.2.1.59). Catalysed by 3-hydroxyacyl-[acyl-carrier-protein] dehydratase: KET34_08260, fabZ.
20) trans-Dodec-2-enoyl-[acp] <=> Dodecanoyl-[acyl-carrier protein]. Dodecanoyl-[acyl-carrier protein] + NAD+ <=> trans-Dodec-2-enoyl-[acp] + NADH + H+ (R04724, EC 1.3.1.9). Catalysed by enoyl-[acyl-carrier protein] reductase / trans-2-enoyl-CoA reductase (NAD+): KET34_26990.
21) Dodecanoyl-[acyl-carrier protein] + Malonyl-[acyl-carrier protein] <=> 3-Oxotetradecanoyl-[acp]. Dodecanoyl-[acyl-carrier protein] + Malonyl-[acyl-carrier protein] <=> 3-Oxotetradecanoyl-[acp] + CO2 + Acyl-carrier protein (R04726, EC 2.3.1.179). Catalysed by 3-oxoacyl-[acyl-carrier-protein] synthase II: fabF.
22) 3-Oxotetradecanoyl-[acp] <=> (3R)-3-Hydroxytetradecanoyl-[acyl-carrier protein]. (3R)-3-Hydroxytetradecanoyl-[acyl-carrier protein] + NADP+ <=> 3-Oxotetradecanoyl-[acp] + NADPH + H+ (R04566, EC 1.1.1.100). Catalysed by 3-oxoacyl-[acyl-carrier protein] reductase: KET34_05800, fabG, KET34_15175, KET34_16250, KET34_17255, KET34_23745, KET34_28730, KET34_31725, KET34_33690.
23) (3R)-3-Hydroxytetradecanoyl-[acyl-carrier protein] <=> trans-Tetradec-2-enoyl-[acp]. (3R)-3-Hydroxytetradecanoyl-[acyl-carrier protein] <=> trans-Tetradec-2-enoyl-[acp] + H2O (R04568, EC 4.2.1.59). Catalysed by 3-hydroxyacyl-[acyl-carrier-protein] dehydratase: KET34_08260, fabZ.
24) trans-Tetradec-2-enoyl-[acp] <=> Tetradecanoyl-[acp]. Tetradecanoyl-[acp] + NAD+ <=> trans-Tetradec-2-enoyl-[acp] + NADH + H+ (R04966, EC 1.3.1.9). Catalysed by enoyl-[acyl-carrier protein] reductase / trans-2-enoyl-CoA reductase (NAD+): KET34_26990.
25) Tetradecanoyl-[acp] + Malonyl-[acyl-carrier protein] <=> 3-Oxohexadecanoyl-[acp]. Tetradecanoyl-[acp] + Malonyl-[acyl-carrier protein] <=> 3-Oxohexadecanoyl-[acp] + CO2 + Acyl-carrier protein (R04968, EC 2.3.1.179). Catalysed by 3-oxoacyl-[acyl-carrier-protein] synthase II: fabF.
26) 3-Oxohexadecanoyl-[acp] <=> (3R)-3-Hydroxypalmitoyl-[acyl-carrier protein]. (3R)-3-Hydroxypalmitoyl-[acyl-carrier protein] + NADP+ <=> 3-Oxohexadecanoyl-[acp] + NADPH + H+ (R04543, EC 1.1.1.100). Catalysed by 3-oxoacyl-[acyl-carrier protein] reductase: KET34_05800, fabG, KET34_15175, KET34_16250, KET34_17255, KET34_23745, KET34_28730, KET34_31725, KET34_33690.
27) (3R)-3-Hydroxypalmitoyl-[acyl-carrier protein] <=> trans-Hexadec-2-enoyl-[acp]. (3R)-3-Hydroxypalmitoyl-[acyl-carrier protein] <=> trans-Hexadec-2-enoyl-[acp] + H2O (R04544, EC 4.2.1.59). Catalysed by 3-hydroxyacyl-[acyl-carrier-protein] dehydratase: KET34_08260, fabZ.
28) trans-Hexadec-2-enoyl-[acp] <=> Hexadecanoyl-[acp]. Hexadecanoyl-[acp] + NAD+ <=> trans-Hexadec-2-enoyl-[acp] + NADH + H+ (R04969, EC 1.3.1.9). Catalysed by enoyl-[acyl-carrier protein] reductase / trans-2-enoyl-CoA reductase (NAD+): KET34_26990.

Tetrahydrofolate biosynthesis, GTP => THF (module M00126, complete in this genome)
1) GTP <=> Formamidopyrimidine nucleoside triphosphate. GTP + H2O <=> Formamidopyrimidine nucleoside triphosphate (R00428, EC 3.5.4.16). Catalysed by GTP cyclohydrolase IA: folE (KET34_03520); GTP cyclohydrolase IB: KET34_28220.
2) Formamidopyrimidine nucleoside triphosphate <=> 2,5-Diaminopyrimidine nucleoside triphosphate. Formamidopyrimidine nucleoside triphosphate + H2O <=> 2,5-Diaminopyrimidine nucleoside triphosphate + Formate (R05046, EC 3.5.4.16). Catalysed by GTP cyclohydrolase IA: folE; GTP cyclohydrolase IB: KET34_28220.
3) 2,5-Diaminopyrimidine nucleoside triphosphate <=> 2,5-Diamino-6-(5'-triphosphoryl-3',4'-trihydroxy-2'-oxopentyl)-amino-4-oxopyrimidine (R05048, EC 3.5.4.16). Catalysed by GTP cyclohydrolase IA: folE; GTP cyclohydrolase IB: KET34_28220.
4) 2,5-Diamino-6-(5'-triphosphoryl-3',4'-trihydroxy-2'-oxopentyl)-amino-4-oxopyrimidine <=> 7,8-Dihydroneopterin 3'-triphosphate. 7,8-Dihydroneopterin 3'-triphosphate + H2O <=> 2,5-Diamino-6-(5'-triphosphoryl-3',4'-trihydroxy-2'-oxopentyl)-amino-4-oxopyrimidine (R04639, EC 3.5.4.16). Catalysed by GTP cyclohydrolase IA: folE; GTP cyclohydrolase IB: KET34_28220.
5) 7,8-Dihydroneopterin 3'-triphosphate <=> Dihydroneopterin phosphate. 7,8-Dihydroneopterin 3'-triphosphate + H2O <=> Dihydroneopterin phosphate + Diphosphate (R04638, EC 3.6.1.67). Catalysed by dihydroneopterin triphosphate diphosphatase: KET34_08550.
6) Dihydroneopterin phosphate <=> 7,8-Dihydroneopterin. Reaction R04621. No gene is listed for this step.
Alternative to steps 5-6: 7,8-Dihydroneopterin 3'-triphosphate <=> 7,8-Dihydroneopterin. 7,8-Dihydroneopterin 3'-triphosphate + 3 H2O <=> 7,8-Dihydroneopterin + 3 Orthophosphate (R04620, EC 3.1.3.1). Catalysed by alkaline phosphatase: KET34_16810, KET34_25820.
7) 7,8-Dihydroneopterin <=> 6-(Hydroxymethyl)-7,8-dihydropterin. 7,8-Dihydroneopterin <=> Glycolaldehyde + 6-(Hydroxymethyl)-7,8-dihydropterin (R03504, EC 4.1.2.25). Catalysed by 7,8-dihydroneopterin aldolase/epimerase/oxygenase: folB (KET34_00360).
8) 6-(Hydroxymethyl)-7,8-dihydropterin <=> 6-Hydroxymethyl-7,8-dihydropterin diphosphate. ATP + 6-(Hydroxymethyl)-7,8-dihydropterin <=> AMP + 6-Hydroxymethyl-7,8-dihydropterin diphosphate (R03503, EC 2.7.6.3). Catalysed by 2-amino-4-hydroxy-6-hydroxymethyldihydropteridine diphosphokinase: folK (KET34_00365).
9) From the product of step 7: 6-(Hydroxymethyl)-7,8-dihydropterin <=> Dihydropteroate. 6-(Hydroxymethyl)-7,8-dihydropterin + 4-Aminobenzoate <=> Dihydropteroate + H2O (R03066, EC 2.5.1.15). Catalysed by dihydropteroate synthase: folP (KET34_00355).
10) From the product of step 8: 6-Hydroxymethyl-7,8-dihydropterin diphosphate <=> Dihydropteroate. 6-Hydroxymethyl-7,8-dihydropterin diphosphate + 4-Aminobenzoate <=> Diphosphate + Dihydropteroate (R03067, EC 2.5.1.15). Catalysed by dihydropteroate synthase: folP.
11) Dihydropteroate <=> Dihydrofolate. ATP + Dihydropteroate + L-Glutamate <=> ADP + Orthophosphate + Dihydrofolate (R02237, EC 6.3.2.12, 6.3.2.17). Catalysed by dihydrofolate synthase / folylpolyglutamate synthase: KET34_27745.
12) Dihydrofolate <=> Tetrahydrofolate. Tetrahydrofolate + NAD+ <=> Dihydrofolate + NADH + H+ (R00936, EC 1.5.1.3). Catalysed by dihydrofolate reductase: KET34_20895. Alternatively: Tetrahydrofolate + NADP+ <=> Dihydrofolate + NADPH + H+ (R00939, EC 1.5.1.3). Catalysed by dihydrofolate reductase: KET34_20895.

Citrate cycle (TCA cycle, Krebs cycle) (module M00009, complete in this genome)
1) Acetyl-CoA + Oxaloacetate <=> Citrate. Citrate + CoA <=> Acetyl-CoA + H2O + Oxaloacetate (R00351, EC 2.3.3.1, 2.3.3.5). Catalysed by citrate synthase: citZ (KET34_10505).
2) Citrate <=> Isocitrate. Citrate <=> cis-Aconitate + H2O (R01325, EC 4.2.1.3). Catalysed by aconitate hydratase: acnA (KET34_03620). Then: Isocitrate <=> cis-Aconitate + H2O (R01900, EC 4.2.1.3). Catalysed by aconitate hydratase: acnA. Alternatively: Citrate <=> Isocitrate (R01324, EC 4.2.1.3). Catalysed by aconitate hydratase: acnA.
3) Isocitrate <=> 2-Oxoglutarate. Isocitrate + NADP+ <=> Oxalosuccinate + NADPH + H+ (R01899, EC 1.1.1.42). Catalysed by isocitrate dehydrogenase: icd (KET34_10510). Then: Oxalosuccinate <=> 2-Oxoglutarate + CO2 (R00268, EC 1.1.1.42). Catalysed by isocitrate dehydrogenase: icd. Alternatively: Isocitrate + NADP+ <=> 2-Oxoglutarate + CO2 + NADPH + H+ (R00267, EC 1.1.1.42). Catalysed by isocitrate dehydrogenase: icd.
4) 2-Oxoglutarate + Enzyme N6-(lipoyl)lysine => [Dihydrolipoyllysine-residue succinyltransferase] S-succinyldihydrolipoyllysine. 2-Oxoglutarate + Thiamin diphosphate <=> 3-Carboxy-1-hydroxypropyl-ThPP + CO2 (R00621, EC 1.2.4.2). Catalysed by 2-oxoglutarate dehydrogenase E1 component: KET34_09330. Then: 3-Carboxy-1-hydroxypropyl-ThPP + Enzyme N6-(lipoyl)lysine <=> [Dihydrolipoyllysine-residue succinyltransferase] S-succinyldihydrolipoyllysine + Thiamin diphosphate (R03316, EC 1.2.4.2). Catalysed by 2-oxoglutarate dehydrogenase E1 component: KET34_09330. Alternatively: 2-Oxoglutarate + Enzyme N6-(lipoyl)lysine <=> [Dihydrolipoyllysine-residue succinyltransferase] S-succinyldihydrolipoyllysine + CO2 (R01700, EC 1.2.4.2). Catalysed by 2-oxoglutarate dehydrogenase E1 component: KET34_09330.
5) [Dihydrolipoyllysine-residue succinyltransferase] S-succinyldihydrolipoyllysine => Succinyl-CoA + Enzyme N6-(dihydrolipoyl)lysine. Succinyl-CoA + Enzyme N6-(dihydrolipoyl)lysine <=> CoA + [Dihydrolipoyllysine-residue succinyltransferase] S-succinyldihydrolipoyllysine (R02570, EC 2.3.1.61). Catalysed by 2-oxoglutarate dehydrogenase E2 component (dihydrolipoamide succinyltransferase): odhB (KET34_09335).
6) Enzyme N6-(dihydrolipoyl)lysine <=> Enzyme N6-(lipoyl)lysine. Enzyme N6-(dihydrolipoyl)lysine + NAD+ <=> Enzyme N6-(lipoyl)lysine + NADH + H+ (R07618, EC 1.8.1.4). Catalysed by dihydrolipoyl dehydrogenase: lpdA (KET34_04310), lpdA (KET34_20905), lpdA (KET34_22770).
7) Succinyl-CoA <=> Succinate. ATP + Succinate + CoA <=> ADP + Orthophosphate + Succinyl-CoA (R00405, EC 6.2.1.5). Catalysed by succinyl-CoA synthetase alpha subunit: sucD (KET34_12560); succinyl-CoA synthetase beta subunit: sucC (KET34_12555).
8) Succinate <=> Fumarate. Quinone + Succinate <=> Hydroquinone + Fumarate (R02164, EC 1.3.5.1). Catalysed by succinate dehydrogenase flavoprotein subunit: sdhA (KET34_28500); succinate dehydrogenase iron-sulfur subunit: sdhB (KET34_28495); succinate dehydrogenase cytochrome b subunit: KET34_28505.
9) Fumarate <=> (S)-Malate. (S)-Malate <=> Fumarate + H2O (R01082, EC 4.2.1.2). Catalysed by fumarate hydratase, class II: fumC (KET34_16890).
10) (S)-Malate <=> Oxaloacetate. (S)-Malate + NAD+ <=> Oxaloacetate + NADH + H+ (R00342, EC 1.1.1.37). Catalysed by malate dehydrogenase: mdh (KET34_10515). Alternatively: (S)-Malate + Quinone <=> Oxaloacetate + Hydroquinone (R00361, EC 1.1.5.4). Catalysed by malate dehydrogenase (quinone): KET34_33750.

De novo purine biosynthesis, PRPP + glutamine => IMP (module M00048, complete in this genome)
1) 5-Phospho-alpha-D-ribose 1-diphosphate + L-Glutamine <=> 5-Phosphoribosylamine. 5-Phosphoribosylamine + Diphosphate + L-Glutamate <=> L-Glutamine + 5-Phospho-alpha-D-ribose 1-diphosphate + H2O (R01072, EC 2.4.2.14). Catalysed by amidophosphoribosyltransferase: KET34_03915.
2) 5-Phosphoribosylamine <=> 5'-Phosphoribosylglycinamide. ATP + 5-Phosphoribosylamine + Glycine <=> ADP + Orthophosphate + 5'-Phosphoribosylglycinamide (R04144, EC 6.3.4.13). Catalysed by phosphoribosylamine---glycine ligase: purD (KET34_03940).
3) 5'-Phosphoribosylglycinamide <=> 5'-Phosphoribosyl-N-formylglycinamide. 10-Formyltetrahydrofolate + 5'-Phosphoribosylglycinamide <=> Tetrahydrofolate + 5'-Phosphoribosyl-N-formylglycinamide (R04325, EC 2.1.2.2). Catalysed by phosphoribosylglycinamide formyltransferase 1: purN (KET34_03930). Alternatively: Formate + ATP + 5'-Phosphoribosylglycinamide <=> ADP + Orthophosphate + 5'-Phosphoribosyl-N-formylglycinamide (R06974, EC 6.3.1.21). Catalysed by phosphoribosylglycinamide formyltransferase 2: purT (KET34_21790).
4) 5'-Phosphoribosyl-N-formylglycinamide <=> 2-(Formamido)-N1-(5'-phosphoribosyl)acetamidine. ATP + 5'-Phosphoribosyl-N-formylglycinamide + L-Glutamine + H2O <=> ADP + Orthophosphate + 2-(Formamido)-N1-(5'-phosphoribosyl)acetamidine + L-Glutamate (R04463, EC 6.3.5.3). Catalysed by phosphoribosylformylglycinamidine synthase subunit PurS: purS (KET34_03900); phosphoribosylformylglycinamidine synthase subunit PurQ / glutaminase: purQ (KET34_03905); phosphoribosylformylglycinamidine synthase subunit PurL: purL (KET34_03910).
5) 2-(Formamido)-N1-(5'-phosphoribosyl)acetamidine <=> Aminoimidazole ribotide. ATP + 2-(Formamido)-N1-(5'-phosphoribosyl)acetamidine <=> ADP + Orthophosphate + Aminoimidazole ribotide (R04208, EC 6.3.3.1). Catalysed by phosphoribosylformylglycinamidine cyclo-ligase: KET34_03925.
6) Aminoimidazole ribotide <=> 5-Carboxyamino-1-(5-phospho-D-ribosyl)imidazole. ATP + Aminoimidazole ribotide + HCO3- <=> ADP + Orthophosphate + 5-Carboxyamino-1-(5-phospho-D-ribosyl)imidazole (R07404, EC 6.3.4.18). Catalysed by 5-(carboxyamino)imidazole ribonucleotide synthase: purK (KET34_03885).
7) 5-Carboxyamino-1-(5-phospho-D-ribosyl)imidazole <=> 1-(5-Phospho-D-ribosyl)-5-amino-4-imidazolecarboxylate (R07405, EC 5.4.99.18). Catalysed by 5-(carboxyamino)imidazole ribonucleotide mutase: purE (KET34_03880).
8) 1-(5-Phospho-D-ribosyl)-5-amino-4-imidazolecarboxylate <=> 1-(5'-Phosphoribosyl)-5-amino-4-(N-succinocarboxamide)-imidazole. ATP + 1-(5-Phospho-D-ribosyl)-5-amino-4-imidazolecarboxylate + L-Aspartate <=> ADP + Orthophosphate + 1-(5'-Phosphoribosyl)-5-amino-4-(N-succinocarboxamide)-imidazole (R04591, EC 6.3.2.6). Catalysed by phosphoribosylaminoimidazole-succinocarboxamide synthase: KET34_03895.
9) 1-(5'-Phosphoribosyl)-5-amino-4-(N-succinocarboxamide)-imidazole <=> 1-(5'-Phosphoribosyl)-5-amino-4-imidazolecarboxamide. 1-(5'-Phosphoribosyl)-5-amino-4-(N-succinocarboxamide)-imidazole <=> Fumarate + 1-(5'-Phosphoribosyl)-5-amino-4-imidazolecarboxamide (R04559, EC 4.3.2.2). Catalysed by adenylosuccinate lyase: purB (KET34_03890).
10) 1-(5'-Phosphoribosyl)-5-amino-4-imidazolecarboxamide <=> 1-(5'-Phosphoribosyl)-5-formamido-4-imidazolecarboxamide. 10-Formyltetrahydrofolate + 1-(5'-Phosphoribosyl)-5-amino-4-imidazolecarboxamide <=> Tetrahydrofolate + 1-(5'-Phosphoribosyl)-5-formamido-4-imidazolecarboxamide (R04560, EC 2.1.2.3). Catalysed by phosphoribosylaminoimidazolecarboxamide formyltransferase / IMP cyclohydrolase: purH (KET34_03935).
11) 1-(5'-Phosphoribosyl)-5-formamido-4-imidazolecarboxamide <=> IMP. IMP + H2O <=> 1-(5'-Phosphoribosyl)-5-formamido-4-imidazolecarboxamide (R01127, EC 3.5.4.10). Catalysed by phosphoribosylaminoimidazolecarboxamide formyltransferase / IMP cyclohydrolase: purH.

Pentose phosphate pathway (Pentose phosphate cycle) (module M00004, complete in this genome)
1) beta-D-Glucose 6-phosphate <=> D-Glucono-1,5-lactone 6-phosphate. beta-D-Glucose 6-phosphate + NADP+ <=> D-Glucono-1,5-lactone 6-phosphate + NADPH + H+ (R02736, EC 1.1.1.363, 1.1.1.49). Catalysed by glucose-6-phosphate 1-dehydrogenase: KET34_21490, KET34_28955, KET34_29030. Alternatively: beta-D-Glucose 6-phosphate + NAD+ <=> D-Glucono-1,5-lactone 6-phosphate + NADH + H+ (R10907, EC 1.1.1.363). Catalysed by glucose-6-phosphate 1-dehydrogenase: KET34_21490, KET34_28955, KET34_29030.
2) D-Glucono-1,5-lactone 6-phosphate <=> 6-Phospho-D-gluconate. D-Glucono-1,5-lactone 6-phosphate + H2O <=> 6-Phospho-D-gluconate (R02035, EC 3.1.1.31). Catalysed by 6-phosphogluconolactonase: KET34_02600, KET34_13880.
3) 6-Phospho-D-gluconate <=> D-Ribulose 5-phosphate. 6-Phospho-D-gluconate + NADP+ <=> D-Ribulose 5-phosphate + CO2 + NADPH + H+ (R01528, EC 1.1.1.44). Catalysed by 6-phosphogluconate dehydrogenase: gndA (KET34_21480), gndA (KET34_23710), gnd (KET34_28950). Alternatively: 6-Phospho-D-gluconate + NAD+ <=> D-Ribulose 5-phosphate + CO2 + NADH + H+ (R10221, EC 1.1.1.343). Catalysed by 6-phosphogluconate dehydrogenase: gndA, gnd.
4) D-Ribulose 5-phosphate <=> D-Xylulose 5-phosphate (R01529, EC 5.1.3.1). Catalysed by ribulose-phosphate 3-epimerase: KET34_23445.
5) From the product of step 3: D-Ribulose 5-phosphate <=> D-Ribose 5-phosphate. D-Ribose 5-phosphate <=> D-Ribulose 5-phosphate (R01056, EC 5.3.1.6). Catalysed by ribose 5-phosphate isomerase A: rpiA (KET34_12160).
6) D-Ribose 5-phosphate + D-Xylulose 5-phosphate <=> Sedoheptulose 7-phosphate + D-Glyceraldehyde 3-phosphate. Sedoheptulose 7-phosphate + D-Glyceraldehyde 3-phosphate <=> D-Ribose 5-phosphate + D-Xylulose 5-phosphate (R01641, EC 2.2.1.1). Catalysed by transketolase: tkt (KET34_07685), tkt (KET34_18005).
7) Sedoheptulose 7-phosphate + D-Glyceraldehyde 3-phosphate <=> D-Erythrose 4-phosphate + D-Fructose 6-phosphate (R08575, EC 2.2.1.2). Catalysed by transaldolase: fsa (KET34_21485), fsa (KET34_28945).
8) D-Erythrose 4-phosphate + D-Xylulose 5-phosphate <=> D-Fructose 6-phosphate + D-Glyceraldehyde 3-phosphate. D-Fructose 6-phosphate + D-Glyceraldehyde 3-phosphate <=> D-Erythrose 4-phosphate + D-Xylulose 5-phosphate (R01067, EC 2.2.1.1). Catalysed by transketolase: tkt.
9) D-Fructose 6-phosphate <=> alpha-D-Glucose 6-phosphate. alpha-D-Glucose 6-phosphate <=> D-Fructose 6-phosphate (R13199, EC 5.3.1.9). Catalysed by glucose-6-phosphate isomerase: KET34_07695.
10) alpha-D-Glucose 6-phosphate <=> beta-D-Glucose 6-phosphate (R02739, EC 5.3.1.9). Catalysed by glucose-6-phosphate isomerase: KET34_07695.

Valine/isoleucine biosynthesis, pyruvate => valine / 2-oxobutanoate => isoleucine (module M00019, complete in this genome)
1) Pyruvate <=> (S)-2-Acetolactate. (S)-2-Acetolactate + CO2 <=> 2 Pyruvate (R00226, EC 2.2.1.6). Catalysed by acetolactate synthase I/II/III large subunit: ilvB (KET34_09450), KET34_10380; acetolactate synthase I/III small subunit: ilvN (KET34_09455).
2) (S)-2-Acetolactate <=> 3-Hydroxy-3-methyl-2-oxobutanoic acid (R05071, EC 1.1.1.86). Catalysed by ketol-acid reductoisomerase: ilvC (KET34_09460).
3) 3-Hydroxy-3-methyl-2-oxobutanoic acid => (R)-2,3-Dihydroxy-3-methylbutanoate. (R)-2,3-Dihydroxy-3-methylbutanoate + NADP+ <=> 3-Hydroxy-3-methyl-2-oxobutanoic acid + NADPH + H+ (R04440, EC 1.1.1.86). Catalysed by ketol-acid reductoisomerase: ilvC.
Alternative to steps 2-3: (S)-2-Acetolactate => (R)-2,3-Dihydroxy-3-methylbutanoate. (R)-2,3-Dihydroxy-3-methylbutanoate + NADP+ <=> (S)-2-Acetolactate + NADPH + H+ (R04439, EC 1.1.1.86). Catalysed by ketol-acid reductoisomerase: ilvC.
4) (R)-2,3-Dihydroxy-3-methylbutanoate <=> 3-Methyl-2-oxobutanoic acid. (R)-2,3-Dihydroxy-3-methylbutanoate <=> 3-Methyl-2-oxobutanoic acid + H2O (R04441, EC 4.2.1.9). Catalysed by dihydroxy-acid dehydratase: ilvD (KET34_18235), ilvD (KET34_27280).
5) 3-Methyl-2-oxobutanoic acid <=> L-Valine. L-Valine + 2-Oxoglutarate <=> 3-Methyl-2-oxobutanoic acid + L-Glutamate (R01214, EC 2.6.1.42). Catalysed by branched-chain amino acid aminotransferase: ilvE (KET34_27625).
6) New starting compound: 2-Oxobutanoate <=> (S)-2-Aceto-2-hydroxybutanoate. Pyruvate + 2-Oxobutanoate <=> (S)-2-Aceto-2-hydroxybutanoate + CO2 (R08648, EC 2.2.1.6). Catalysed by acetolactate synthase I/II/III large subunit: ilvB, KET34_10380; acetolactate synthase I/III small subunit: ilvN.
7) (S)-2-Aceto-2-hydroxybutanoate <=> (R)-3-Hydroxy-3-methyl-2-oxopentanoate (R05069, EC 1.1.1.86). Catalysed by ketol-acid reductoisomerase: ilvC.
8) (R)-3-Hydroxy-3-methyl-2-oxopentanoate => (R)-2,3-Dihydroxy-3-methylpentanoate. (R)-2,3-Dihydroxy-3-methylpentanoate + NADP+ <=> (R)-3-Hydroxy-3-methyl-2-oxopentanoate + NADPH + H+ (R05068, EC 1.1.1.86). Catalysed by ketol-acid reductoisomerase: ilvC.
9) (R)-2,3-Dihydroxy-3-methylpentanoate <=> (S)-3-Methyl-2-oxopentanoic acid. (R)-2,3-Dihydroxy-3-methylpentanoate <=> (S)-3-Methyl-2-oxopentanoic acid + H2O (R05070, EC 4.2.1.9). Catalysed by dihydroxy-acid dehydratase: ilvD.
10) (S)-3-Methyl-2-oxopentanoic acid <=> L-Isoleucine. L-Isoleucine + 2-Oxoglutarate <=> (S)-3-Methyl-2-oxopentanoic acid + L-Glutamate (R02199, EC 2.6.1.42). Catalysed by branched-chain amino acid aminotransferase: ilvE.

Methionine salvage pathway (module M00034, complete in this genome)
1) L-Methionine <=> S-Adenosyl-L-methionine. Orthophosphate + Diphosphate + S-Adenosyl-L-methionine <=> ATP + L-Methionine + H2O (R00177, EC 2.5.1.6). Catalysed by S-adenosylmethionine synthetase: metK (KET34_31240).
2) S-Adenosyl-L-methionine <=> S-Adenosylmethioninamine. S-Adenosyl-L-methionine + H+ <=> S-Adenosylmethioninamine + CO2 (R00178, EC 4.1.1.50). Catalysed by S-adenosylmethionine decarboxylase: speD (KET34_08025).
3) S-Adenosylmethioninamine <=> 5'-Methylthioadenosine. S-Adenosylmethioninamine + Putrescine <=> 5'-Methylthioadenosine + Spermidine (R01920, EC 2.5.1.16). Catalysed by spermidine synthase: speE (KET34_00545), KET34_11225.
4) 5'-Methylthioadenosine <=> 5-Methylthio-D-ribose. 5'-Methylthioadenosine + H2O <=> Adenine + 5-Methylthio-D-ribose (R01401, EC 3.2.2.9). Catalysed by adenosylhomocysteine nucleosidase: KET34_11870, KET34_23645.
5) 5-Methylthio-D-ribose <=> S-Methyl-5-thio-D-ribose 1-phosphate. ATP + 5-Methylthio-D-ribose <=> ADP + S-Methyl-5-thio-D-ribose 1-phosphate (R04143, EC 2.7.1.100). Catalysed by 5-methylthioribose kinase: KET34_10260.
Alternative to steps 4-5: 5'-Methylthioadenosine <=> S-Methyl-5-thio-D-ribose 1-phosphate. 5'-Methylthioadenosine + Orthophosphate <=> Adenine + S-Methyl-5-thio-D-ribose 1-phosphate (R01402, EC 2.4.2.28). Catalysed by purine-nucleoside/S-methyl-5'-thioadenosine phosphorylase / adenosine deaminase: pgeF (KET34_24120).
6) S-Methyl-5-thio-D-ribose 1-phosphate <=> S-Methyl-5-thio-D-ribulose 1-phosphate (R04420, EC 5.3.1.23). Catalysed by methylthioribose-1-phosphate isomerase: mtnA (KET34_10255).
7) S-Methyl-5-thio-D-ribulose 1-phosphate <=> 2,3-Diketo-5-methylthiopentyl-1-phosphate. S-Methyl-5-thio-D-ribulose 1-phosphate <=> 2,3-Diketo-5-methylthiopentyl-1-phosphate + H2O (R07392, EC 4.2.1.109). Catalysed by methylthioribulose-1-phosphate dehydratase: KET34_21900.
8) 2,3-Diketo-5-methylthiopentyl-1-phosphate <=> 2-Hydroxy-3-keto-5-methylthiopentenyl-1-phosphate (R07393, EC 5.3.2.5). Catalysed by 2,3-diketo-5-methylthiopentyl-1-phosphate enolase: KET34_21890.
9) 2-Hydroxy-3-keto-5-methylthiopentenyl-1-phosphate <=> 1,2-Dihydroxy-5-(methylthio)pent-1-en-3-one. 2-Hydroxy-3-keto-5-methylthiopentenyl-1-phosphate + H2O <=> 1,2-Dihydroxy-5-(methylthio)pent-1-en-3-one + Orthophosphate (R07394, EC 3.1.3.87). Catalysed by 2-hydroxy-3-keto-5-methylthiopentenyl-1-phosphate phosphatase: KET34_21895.
10) 1,2-Dihydroxy-5-(methylthio)pent-1-en-3-one <=> 4-Methylthio-2-oxobutanoic acid. 1,2-Dihydroxy-5-(methylthio)pent-1-en-3-one + Oxygen <=> 4-Methylthio-2-oxobutanoic acid + Formate (R07364, EC 1.13.11.54). Catalysed by 1,2-dihydroxy-3-keto-5-methylthiopentene dioxygenase: KET34_21085.
11) 4-Methylthio-2-oxobutanoic acid => L-Methionine. L-Glutamine + 4-Methylthio-2-oxobutanoic acid <=> 2-Oxoglutaramate + L-Methionine (R12507, EC 2.6.1.117). Catalysed by L-glutamine---4-(methylsulfanyl)-2-oxobutanoate aminotransferase: KET34_21870.

Histidine biosynthesis, PRPP => histidine (module M00026, complete in this genome)
1) 5-Phospho-alpha-D-ribose 1-diphosphate <=> 1-(5-Phospho-D-ribosyl)-ATP. 1-(5-Phospho-D-ribosyl)-ATP + Diphosphate <=> ATP + 5-Phospho-alpha-D-ribose 1-diphosphate (R01071, EC 2.4.2.17). Catalysed by ATP phosphoribosyltransferase: KET34_00755; ATP phosphoribosyltransferase regulatory subunit: KET34_00750.
2) 1-(5-Phospho-D-ribosyl)-ATP <=> Phosphoribosyl-AMP. 1-(5-Phospho-D-ribosyl)-ATP + H2O <=> Phosphoribosyl-AMP + Diphosphate (R04035, EC 3.6.1.31). Catalysed by phosphoribosyl-AMP cyclohydrolase / phosphoribosyl-ATP pyrophosphohydrolase: KET34_00785.
3) Phosphoribosyl-AMP <=> 5-(5-Phospho-D-ribosylaminoformimino)-1-(5-phosphoribosyl)-imidazole-4-carboxamide. Phosphoribosyl-AMP + H2O <=> 5-(5-Phospho-D-ribosylaminoformimino)-1-(5-phosphoribosyl)-imidazole-4-carboxamide (R04037, EC 3.5.4.19). Catalysed by phosphoribosyl-AMP cyclohydrolase / phosphoribosyl-ATP pyrophosphohydrolase: KET34_00785.
4) 5-(5-Phospho-D-ribosylaminoformimino)-1-(5-phosphoribosyl)-imidazole-4-carboxamide <=> N-(5'-Phospho-D-1'-ribulosylformimino)-5-amino-1-(5''-phospho-D-ribosyl)-4-imidazolecarboxamide (R04640, EC 5.3.1.16). Catalysed by phosphoribosylformimino-5-aminoimidazole carboxamide ribotide isomerase: hisA (KET34_00775).
5) N-(5'-Phospho-D-1'-ribulosylformimino)-5-amino-1-(5''-phospho-D-ribosyl)-4-imidazolecarboxamide <=> D-erythro-1-(Imidazol-4-yl)glycerol 3-phosphate. N-(5'-Phospho-D-1'-ribulosylformimino)-5-amino-1-(5''-phospho-D-ribosyl)-4-imidazolecarboxamide + L-Glutamine <=> D-erythro-1-(Imidazol-4-yl)glycerol 3-phosphate + 1-(5'-Phosphoribosyl)-5-amino-4-imidazolecarboxamide + L-Glutamate (R04558, EC 4.3.2.10). Catalysed by imidazole glycerol-phosphate synthase subunit HisF: hisF (KET34_00780); imidazole glycerol-phosphate synthase subunit HisH: hisH (KET34_00770).
